AGORA2 Enterococcus faecium 7330884 2: Glutathione metabolism
Organism: Enterococcus faecium 7330884 2
5 reactions and 6 genes.

1. Alanyl Aminopeptidase (Cys-Gly) (AMPTASECG), EC 3.4.11.1, 3.4.11.2, 3.4.11.23, 3.4.13.-, 3.4.13.18
   L-cysteinylglycine + H2O → L-cysteine + Glycine  (cytosol)
   Genes: SEM_RS07705 or SEM_RS07470 or SEM_RS06835
   Rhea 28786; KEGG R00899; MetaNetX MNXR95828

2. Gamma-Glutamylcysteine Synthetase (GLUCYS), EC 6.3.2.2
   ATP + L-cysteine + L-glutamate → ADP + gamma-L-Glutamyl-L-cysteine + H+ + phosphate  (cytosol)
   Genes: SEM_RS03745
   Rhea 13288; KEGG R00894; MetaNetX MNXR100074

3. Glutathione Synthetase (GTHS), EC 6.3.2.3
   ATP + gamma-L-Glutamyl-L-cysteine + Glycine → ADP + Reduced glutathione + H+ + phosphate  (cytosol)
   Genes: SEM_RS03745
   Rhea 13560; KEGG R00497; MetaNetX MNXR100450

4. Glutathione Peroxidase (GTHP), EC 1.11.1.9
   2 Reduced glutathione + Hydrogen peroxide → Oxidized glutathione + 2 H2O  (cytosol)
   Genes: SEM_RS13850
   MetaNetX MNXR2828

5. glutathione disulfide reductase (GTHRD), EC 1.8.1.7
   2 Reduced glutathione + NADP+ ⇌ Oxidized glutathione + H+ + NADPH  (cytosol)
   Genes: SEM_RS14535
   MetaNetX MNXR2826

Genes: SEM_RS07705, SEM_RS07470, SEM_RS06835, SEM_RS03745, SEM_RS13850, SEM_RS14535